output_orthofinder_from_IAI1 (PaulineGHG/aucomana): 3,8-divinyl-chlorophyllide a biosynthesis III (aerobic, light independent)
Organism: an organism or community that the file does not name
3 reactions and 3 genes.

- uroporphyrinogen-III + 4 H+ -> coproporphyrinogen III + 4 CO2 in the cytosol. uroporphyrinogen decarboxylase, encoded by EcHS_A4231.
- coproporphyrinogen III + 2 H+ + dioxygen -> protoporphyrinogen IX + 2 CO2 + 2 H2O in the cytosol. coproporphyrinogen III oxidase, encoded by EcHS_A2573.
- protoporphyrinogen IX + 3 dioxygen -> protoporphyrin IX + 3 hydrogen peroxide in the cytosol. protoporphyrin oxidase, flavoprotein, encoded by EcHS_A4073.

Genes: EcHS_A4073, EcHS_A2573, EcHS_A4231